Cardiolipin Biosynthesis CL(18:2(9Z,12Z)/18:1(9Z)/20:3(11Z,14Z,17Z)/20:2(11Z,14Z)) (SMP0217503)

Organism: Homo sapiens
Category: Metabolite Pathway / Metabolic

Summary:
Cardiolipin (CL) is an important component of the inner mitochondrial membrane where it constitutes about 20% of the total lipid composition. It is essential for the optimal function of numerous enzymes that are involved in mitochondrial energy metabolism (Wikipedia). Cardiolipin biosynthesis occurs mainly in the mitochondria, but there also exists an alternative synthesis route for CDP-diacylglycerol that takes place in the endoplasmic reticulum. This second route may supplement this pathway. All membrane-localized enzymes are coloured dark green in the image. First, dihydroxyacetone phosphate (or glycerone phosphate) from glycolysis is used by the cytosolic enzyme glycerol-3-phosphate dehydrogenase [NAD(+)] to synthesize sn-glycerol 3-phosphate. Second, the mitochondrial outer membrane enzyme glycerol-3-phosphate acyltransferase esterifies an acyl-group to the sn-1 position of sn-glycerol 3-phosphate to form 1-acyl-sn-glycerol 3-phosphate (lysophosphatidic acid or LPA). Third, the enzyme 1-acyl-sn-glycerol-3-phosphate acyltransferase converts LPA into phosphatidic acid (PA or 1,2-diacyl-sn-glycerol 3-phosphate) by esterifying an acyl-group to the sn-2 position of the glycerol backbone. PA is then transferred to the inner mitochondrial membrane to continue cardiolipin synthesis. Fourth, magnesium-dependent phosphatidate cytidylyltransferase catalyzes the conversion of PA into CDP-diacylglycerol. Fifth, CDP-diacylglycerol--glycerol-3-phosphate 3-phosphatidyltransferase synthesizes phosphatidylglycerophosphate (PGP). Sixth, phosphatidylglycerophosphatase and protein-tyrosine phosphatase dephosphorylates PGP to form phosphatidylglycerol (PG). Last, cardiolipin synthase catalyzes the synthesis of cardiolipin by transferring a phosphatidyl group from a second CDP-diacylglycerol to PG. It requires a divalent metal cation cofactor.

References:
PMID 16678169, PMID 21173190, PMID 22409430, PMID 18238778, PMID 16460752, PMID 24549054, PMID 7772607, PMID 14702039, PMID 17974005